Carbon fixation in photosynthetic organisms in Mycoplasma sp. CAG:877
Subsystem of 1262907.0 (lanl/friendlyNets), a genome-scale metabolic model of Mycoplasma sp. CAG:877. It holds 3 reactions and 3 genes.
The model file names no subsystems; reactions are grouped by the subsystem or pathway that their identifiers have in BiGG, VMH, KEGG or MetaCyc, so a group may be only a fragment of its pathway.

1. Sedoheptulose 1,7-bisphosphate D-glyceraldehyde-3-phosphate-lyase, EC 4.1.2.-, 4.1.2.13
   Sedoheptulose 1,7-bisphosphate <-> D-Erythrose4-phosphate + Glycerone-phosphate  (cytosol)
   Genes: CCY78883.1

2. D-Fructose 6-phosphate:D-glyceraldehyde-3-phosphate glycolaldehyde transferase, EC 2.2.1.1
   D-fructose-6-phosphate + Glyceraldehyde3-phosphate <-> D-Xylulose5-phosphate + D-Erythrose4-phosphate  (cytosol)
   Genes: CCY79305.1

3. D-fructose-6-phosphate D-erythrose-4-phosphate-lyase (adding phosphate; acetyl-phosphate-forming), EC 4.1.2.22
   Phosphate + D-fructose-6-phosphate -> H2O + Acetylphosphate + D-Erythrose4-phosphate  (cytosol)
   Genes: CCY79718.1

Genes: CCY78883.1, CCY79718.1, CCY79305.1